Histidine metabolism in Megasphaera sp. ASD88 & An286 & AJH120 (metagenomic species pangenome msp_0700)
Subsystem of Gut microbiome atlas model msp_0700, a genome-scale metabolic model of Megasphaera sp. ASD88 & An286 & AJH120 (metagenomic species pangenome msp_0700). It holds 13 reactions.
The model file names no subsystems; reactions are grouped by the subsystem or pathway that their identifiers have in BiGG, VMH, KEGG or MetaCyc, so a group may be only a fragment of its pathway.

1. 1-(5-Phospho-D-ribosyl)-ATP:pyrophosphate phosphoribosyl-transferase (rxn00789), EC 2.4.2.17
   ATP + PRPP => PPi + Phosphoribosyl-ATP  (cytosol)

2. Phosphoribosyl-ATP pyrophosphohydrolase (rxn02834), EC 3.6.1.31
   H2O + Phosphoribosyl-ATP => PPi + Phosphoribosyl-AMP  (cytosol)

3. 1-(5-phospho-D-ribosyl)-AMP 1,6-hydrolase (rxn02835), EC 3.5.4.19
   H2O + Phosphoribosyl-AMP <=> phosphoribosylformiminoaicar-phosphate  (cytosol)

4. N-(5'-Phospho-D-ribosylformimino)-5-amino-1- (rxn03175), EC 5.3.1.16
   phosphoribosylformiminoaicar-phosphate <=> phosphoribulosylformimino-AICAR-phosphate  (cytosol)

5. Imidazole-glycerol-3-phosphate synthase (rxn03135), EC 2.4.2.-, 4.1.3.-, 4.3.2.10
   L-Glutamine + phosphoribulosylformimino-AICAR-phosphate => L-Glutamate + H+ + D-erythro-imidazol-glycerol-phosphate + AICAR  (cytosol)

6. 5-Formiminotetrahydrofolate:L-glutamate N-formiminotransferase (rxn01641), EC 2.1.2.5
   L-Glutamate + 5-Formiminotetrahydrofolate <=> Tetrahydrofolate + N-Formimino-L-glutamate  (cytosol)

7. 5-Amino-2-oxopentanoate:2-oxoglutarate aminotransferase (rxn02320), EC 2.6.1.9
   2-Oxoglutarate + L-histidinol-phosphate <=> L-Glutamate + imidazole acetol-phosphate  (cytosol)

8. D-erythro-1-(Imidazol-4-yl)glycerol 3-phosphate hydro-lyase (rxn02473), EC 4.2.1.19
   D-erythro-imidazol-glycerol-phosphate => H2O + imidazole acetol-phosphate  (cytosol)

9. L-Histidine:beta-alanine ligase (AMP-forming) (rxn00864), EC 6.3.2.11
   ATP + beta-Alanine + L-Histidine => PPi + AMP + Carnosine  (cytosol)

10. 4-imidazolone-5-propanoate amidohydrolase (rxn01642), EC 3.5.2.7
   H2O + 4-Imidazolone-5-propanoate => N-Formimino-L-glutamate  (cytosol)

11. L-Histidinol-phosphate phosphohydrolase (rxn02160), EC 3.1.3.15
   H2O + L-histidinol-phosphate => Phosphate + H+ + L-Histidinol  (cytosol)

12. N(pai)-Methyl-L-histidine:beta-alanine ligase (AMP-forming) (rxn02352), EC 3.4.13.20, 6.3.2.11
   ATP + beta-Alanine + 1-Methylhistidine => PPi + AMP + Anserine  (cytosol)

13. Imidazole acetaldehyde:NAD+ oxidoreductase (rxn02853), EC 1.2.1.3
   H2O + NAD + Imidazole acetaldehyde => NADH + 2 H+ + 4-Imidazoleacetate  (cytosol)